Valine, leucine and isoleucine biosynthesis - Streptococcus sp. KHUD_010
KEGG pathway stkh00290
Organism: Streptococcus sp. KHUD_010 (Prokaryotes > Bacteria > Bacilli > Streptococcus)
The steps and any description are KEGG's general ones. This genome's genes are matched to them by orthology.
Only part of this genome's gene assignments is listed here.
Class: Metabolism > Amino acid metabolism

## Reactions
* 3-Methyl-2-oxobutanoic acid <=> L-Valine. L-Valine + Pyruvate <=> 3-Methyl-2-oxobutanoic acid + L-Alanine (R01215, EC 2.6.1.66). Catalysed by alanine-synthesizing transaminase: ABKA15_02150.
